SRR9205572.asm1 (Gibbons-Lab/2021_microbiome_course_data): Sterol Biosynthesis
Organism: an organism or community that the file does not name
4 reactions and 1 gene.
The model file names no subsystems; reactions are grouped by the subsystem or pathway that their identifiers have in BiGG, VMH, KEGG or MetaCyc, so a group may be only a fragment of its pathway.

reaction | equation | compartment | EC | gene rule | PMID
Hydroxymethylglutaryl CoA reductase | CoA + R Mevalonate + 2 NADP+ <=> 2 H+ + Hydroxymethylglutaryl CoA + 2 NADPH | cytosol | 1.1.1.34 | - | -
Mevalonate kinase  atp | ATP + R Mevalonate => R 5 Phosphomevalonate + ADP + H+ | cytosol | 2.7.1.36 | k141_57_79 | -
Phosphomevalonate kinase | R 5 Phosphomevalonate + ATP => R 5 Diphosphomevalonate + ADP | cytosol | 2.7.4.2 | - | -
Diphosphomevalonate decarboxylase | R 5 Diphosphomevalonate + ATP => ADP + CO2 + Isopentenyl diphosphate + Phosphate | cytosol | 4.1.1.33 | - | -